IAI1 (PaulineGHG/aucomana): L-arginine biosynthesis II (acetyl cycle)
Organism: an organism or community that the file does not name
8 reactions and 12 genes.

1. succinylornithine transaminase, PLP-dependent
   2-oxoglutarate + N-acetyl-L-ornithine <-> N-acetyl-L-glutamate 5-semialdehyde + L-glutamate  (cytosol)
   Genes: (ECIAI1_1809) or (ECIAI1_3498)

2. N-acetyl-gamma-glutamylphosphate reductase, NAD(P)-binding
   N-acetyl-L-glutamate 5-semialdehyde + NADP+ + phosphate <-> H+ + N-acetylglutamyl-phosphate + NADPH  (cytosol)
   Genes: ECIAI1_4166

3. acetylglutamate kinase
   N-acetyl-L-glutamate + ATP <-> ADP + N-acetylglutamyl-phosphate  (cytosol)
   Genes: ECIAI1_4167

4. fused acetylglutamate kinase homolog (inactive); amino acid N-acetyltransferase
   L-glutamate + acetyl-CoA <-> H+ + N-acetyl-L-glutamate + CoA  (cytosol)
   Genes: ECIAI1_2926

5. carbamoyl phosphate synthetase small subunit, glutamine amidotransferase
   2 ATP + hydrogencarbonate + L-glutamine + H2O -> carbamoyl phosphate + 2 ADP + phosphate + 2 H+ + L-glutamate  (cytosol)
   Genes: (ECIAI1_0033) or (ECIAI1_0034)

6. ornithine carbamoyltransferase 1
   L-ornithine + carbamoyl phosphate <-> H+ + L-citrulline + phosphate  (cytosol)
   Genes: (ECIAI1_4485) or (ECIAI1_2990)

7. argininosuccinate synthetase
   L-aspartate + ATP + L-citrulline -> H+ + L-arginino-succinate + diphosphate + AMP  (cytosol)
   Genes: ECIAI1_3321

8. argininosuccinate lyase
   L-arginino-succinate <-> fumarate + L-arginine  (cytosol)
   Genes: (ECIAI1_4168) or (ECIAI1_4249)